Xenobiotics metabolism in Homo sapiens
Subsystem of blankName (saracardoso/Metabolic_Models), a genome-scale metabolic model of Homo sapiens. It holds 122 reactions and 98 genes.

1. MAR06992, EC 1.14.14.1
   benzo[a]pyrene + H+ + NADPH + O2 => benzo[a]pyrene-9,10-oxide + H2O + NADP+  (cytosol)
   Genes: CYP3A43 or CYP3A5 or CYP2C18 or CYP1B1 or CYP2C9 or CYP2C8 or CYP1A1 or CYP3A4 or CYP3A7 or CYP2C19 or CYP3A7-CYP3A51P Closed in the default model.

2. MAR06997
   benzo[a]pyrene-9,10-oxide => 9-hydroxybenzo[a]pyrene  (cytosol) Closed in the default model.

3. MAR07000, EC 1.14.14.1
   9-hydroxybenzo[a]pyrene + H+ + NADPH + O2 => 9-hydroxybenzo[a]pyrene-4,5-oxide + H2O + NADP+  (cytosol)
   Genes: CYP3A43 or CYP3A5 or CYP2C18 or CYP1B1 or CYP2C9 or CYP2C8 or CYP1A1 or CYP3A4 or CYP3A7 or CYP2C19 or CYP3A7-CYP3A51P Closed in the default model.

4. MAR06993, EC 1.14.14.1
   benzo[a]pyrene + H+ + NADPH + O2 => benzo[a]pyrene-7,8-oxide + H2O + NADP+  (cytosol)
   Genes: CYP3A43 or CYP3A5 or CYP2C18 or CYP1B1 or CYP2C9 or CYP2C8 or CYP1A1 or CYP3A4 or CYP3A7 or CYP2C19 or CYP3A7-CYP3A51P Closed in the default model.

5. MAR06996, EC 3.3.2.9
   benzo[a]pyrene-7,8-oxide + H2O => benzo[a]pyrene-7,8-diol  (cytosol)
   Genes: EPHX1 Closed in the default model.

6. MAR06998, EC 2.5.1.18
   benzo[a]pyrene-7,8-diol + GSH + H+ => 7,8-dihydro-7-hydroxy-8-S-glutathionyl-benzo[a]pyrene + H2O  (cytosol)
   Genes: MGST1 or GSTO2 or GSTP1 or MGST2 or GSTT2 or GSTM1 or GSTM5 or GSTM3 or MGST3 or GSTO1 or GSTM4 or GSTA4 or GSTA3 or GSTA5 or GSTK1 or GSTM2 or GSTA1 or GSTA2 Closed in the default model.

7. MAR06999, EC 1.14.14.1
   benzo[a]pyrene-7,8-diol + H+ + NADPH + O2 => benzo[a]pyrene-7,8-dihydrodiol-9,10-oxide + H2O + NADP+  (cytosol)
   Genes: CYP3A43 or CYP3A5 or CYP2C18 or CYP1B1 or CYP2C9 or CYP2C8 or CYP1A1 or CYP3A4 or CYP3A7 or CYP2C19 or CYP3A7-CYP3A51P Closed in the default model.

8. MAR06994, EC 1.14.14.1
   benzo[a]pyrene + H+ + NADPH + O2 => benzo[a]pyrene-4,5-oxide + H2O + NADP+  (cytosol)
   Genes: CYP3A43 or CYP3A5 or CYP2C18 or CYP1B1 or CYP2C9 or CYP2C8 or CYP1A1 or CYP3A4 or CYP3A7 or CYP2C19 or CYP3A7-CYP3A51P Closed in the default model.

9. MAR06995, EC 2.5.1.18
   4,5-dihydro-4-hydroxy-5-S-glutathionyl-benzo[a]pyrene => benzo[a]pyrene-4,5-oxide + GSH + H+  (cytosol)
   Genes: MGST1 or GSTO2 or GSTP1 or MGST2 or GSTT2 or GSTM1 or GSTM5 or GSTM3 or MGST3 or GSTO1 or GSTM4 or GSTA4 or GSTA3 or GSTA5 or GSTK1 or GSTM2 or GSTA1 or GSTA2 Closed in the default model.

10. MAR07003, EC 2.5.1.18
   (1R,2S)-naphthalene 1,2-oxide + GSH => (1R)-hydroxy-(2R)-glutathionyl-1,2-dihydronaphthalene + H+  (cytosol)
   Genes: MGST1 or GSTO2 or GSTP1 or MGST2 or GSTT2 or GSTM1 or GSTM5 or GSTM3 or MGST3 or GSTO1 or GSTM4 or GSTA4 or GSTA3 or GSTA5 or GSTK1 or GSTM2 or GSTA1 or GSTA2 Closed in the default model.

11. MAR07013, EC 2.5.1.18
   (1S,2R)-naphthalene 1,2-oxide + GSH => (1S)-hydroxy-(2S)-glutathionyl-1,2-dihydronaphthalene + H+  (cytosol)
   Genes: MGST1 or GSTO2 or GSTP1 or MGST2 or GSTT2 or GSTM1 or GSTM5 or GSTM3 or MGST3 or GSTO1 or GSTM4 or GSTA4 or GSTA3 or GSTA5 or GSTK1 or GSTM2 or GSTA1 or GSTA2 Closed in the default model.

12. MAR07022, EC 2.5.1.18
   aflatoxin B1-exo-8,9-epoxide + GSH + H+ => aflatoxin B1-exo-8,9-epoxide-GSH  (cytosol)
   Genes: MGST1 or GSTO2 or GSTP1 or MGST2 or GSTT2 or GSTM1 or GSTM5 or GSTM3 or MGST3 or GSTO1 or GSTM4 or GSTA4 or GSTA3 or GSTA5 or GSTK1 or GSTM2 or GSTA1 or GSTA2 Closed in the default model.

13. MAR07029, EC 2.5.1.18
   GSH + trichloroethene => hydrochloride + S-(1,2-dichlorovinyl)glutathione  (cytosol)
   Genes: MGST1 or GSTO2 or GSTP1 or MGST2 or GSTT2 or GSTM1 or GSTM5 or GSTM3 or MGST3 or GSTO1 or GSTM4 or GSTA4 or GSTA3 or GSTA5 or GSTK1 or GSTM2 or GSTA1 or GSTA2 Closed in the default model.

14. MAR07041, EC 2.5.1.18
   bromobenzene-3,4-oxide + GSH + H+ => 3,4-dihydro-3-hydroxy-4-S-glutathionyl bromobenzene  (cytosol)
   Genes: MGST1 or GSTO2 or GSTP1 or MGST2 or GSTT2 or GSTM1 or GSTM5 or GSTM3 or MGST3 or GSTO1 or GSTM4 or GSTA4 or GSTA3 or GSTA5 or GSTK1 or GSTM2 or GSTA1 or GSTA2 Closed in the default model.

15. MAR07050, EC 2.5.1.18
   bromobenzene-2,3-oxide + GSH + H+ => 2,3-dihydro-2-S-glutathionyl-3-hydroxy bromobenzene  (cytosol)
   Genes: MGST1 or GSTO2 or GSTP1 or MGST2 or GSTT2 or GSTM1 or GSTM5 or GSTM3 or MGST3 or GSTO1 or GSTM4 or GSTA4 or GSTA3 or GSTA5 or GSTK1 or GSTM2 or GSTA1 or GSTA2 Closed in the default model.

16. MAR07079, EC 2.5.1.18
   1-nitronaphthalene-5,6-oxide + GSH + H+ => 1-nitro-5-hydroxy-6-glutathionyl-5,6-dihydronaphthalene  (cytosol)
   Genes: MGST1 or GSTO2 or GSTP1 or MGST2 or GSTT2 or GSTM1 or GSTM5 or GSTM3 or MGST3 or GSTO1 or GSTM4 or GSTA4 or GSTA3 or GSTA5 or GSTK1 or GSTM2 or GSTA1 or GSTA2 Closed in the default model.

17. MAR07080, EC 2.5.1.18
   1-nitronaphthalene-5,6-oxide + GSH + H+ => 1-nitro-5-glutathionyl-6-hydroxy-5,6-dihydronaphthalene  (cytosol)
   Genes: MGST1 or GSTO2 or GSTP1 or MGST2 or GSTT2 or GSTM1 or GSTM5 or GSTM3 or MGST3 or GSTO1 or GSTM4 or GSTA4 or GSTA3 or GSTA5 or GSTK1 or GSTM2 or GSTA1 or GSTA2 Closed in the default model.

18. MAR07083, EC 2.5.1.18
   1-nitronaphthalene-7,8-oxide + GSH + H+ => 1-nitro-7-hydroxy-8-glutathionyl-7,8-dihydronaphthalene  (cytosol)
   Genes: MGST1 or GSTO2 or GSTP1 or MGST2 or GSTT2 or GSTM1 or GSTM5 or GSTM3 or MGST3 or GSTO1 or GSTM4 or GSTA4 or GSTA3 or GSTA5 or GSTK1 or GSTM2 or GSTA1 or GSTA2 Closed in the default model.

19. MAR07084, EC 2.5.1.18
   1-nitronaphthalene-7,8-oxide + GSH + H+ => 1-nitro-7-glutathionyl-8-hydroxy-7,8-dihydronaphthalene  (cytosol)
   Genes: MGST1 or GSTO2 or GSTP1 or MGST2 or GSTT2 or GSTM1 or GSTM5 or GSTM3 or MGST3 or GSTO1 or GSTM4 or GSTA4 or GSTA3 or GSTA5 or GSTK1 or GSTM2 or GSTA1 or GSTA2 Closed in the default model.

20. MAR07089, EC 2.5.1.18
   2,2-dichloroacetaldehyde + GSH + H+ => S-(2,2-dichloro-1-hydroxy)ethyl glutathione  (cytosol)
   Genes: MGST1 or GSTO2 or GSTP1 or MGST2 or GSTT2 or GSTM1 or GSTM5 or GSTM3 or MGST3 or GSTO1 or GSTM4 or GSTA4 or GSTA3 or GSTA5 or GSTK1 or GSTM2 or GSTA1 or GSTA2 Closed in the default model.

21. MAR07100, EC 2.5.1.18
   2-bromoacetaldehyde + GSH => 2 H+ + hydrobromic acid + S-(formylmethyl)glutathione  (cytosol)
   Genes: MGST1 or GSTO2 or GSTP1 or MGST2 or GSTT2 or GSTM1 or GSTM5 or GSTM3 or MGST3 or GSTO1 or GSTM4 or GSTA4 or GSTA3 or GSTA5 or GSTK1 or GSTM2 or GSTA1 or GSTA2 Closed in the default model.

22. MAR07106
   3 H+ + S-(formylmethyl)glutathione => S-(2-hydroxyethyl)glutathione  (cytosol) Closed in the default model.

23. MAR07103
   1,2-dibromoethane + GSH => glutathione episulfonium ion + 2 H+ + 2 hydrobromic acid  (cytosol)
   Genes: MGST1 or GSTO2 or GSTP1 or MGST2 or GSTT2 or GSTT2B or GSTM1 or GSTM5 or GSTM3 or MGST3 or GSTO1 or GSTM4 or GSTA4 or GSTA3 or GSTA5 or GSTK1 or GSTM2 or GSTA1 or GSTA2 Closed in the default model.

24. MAR07104
   glutathione episulfonium ion + H2O => S-(2-hydroxyethyl)glutathione  (cytosol) Closed in the default model.

25. MAR07001, EC 1.14.14.1
   H+ + NADPH + naphthalene + O2 => (1R,2S)-naphthalene 1,2-oxide + H2O + NADP+  (cytosol)
   Genes: CYP3A43 or CYP3A5 or CYP2C18 or CYP1B1 or CYP2C9 or CYP2C8 or CYP1A1 or CYP3A4 or CYP3A7 or CYP2C19 or CYP3A7-CYP3A51P Closed in the default model.

26. MAR07004, EC 3.3.2.9
   (1R,2S)-naphthalene 1,2-oxide + H2O => 1,2-dihydronaphthalene-1,2-diol  (cytosol)
   Genes: EPHX1 Closed in the default model.

27. MAR07005, EC 1.3.1.20
   1,2-dihydronaphthalene-1,2-diol + NADP+ => H+ + NADPH + naphthalene-1,2-diol  (cytosol)
   Genes: DHDH or AKR1C2 or AKR1C1 or AKR1C3 or AKR1C4 Closed in the default model.

28. MAR07006
   naphthalene-1,2-diol => 1,2-naphthoquinone + 2 H+  (cytosol) Closed in the default model.

29. MAR07007
   1,2-dihydronaphthalene-1,2-diol + H+ + NADPH + O2 => 1,2-dihydroxy-3,4-epoxy-1,2,3,4-tetrahydronaphthalene + H2O + NADP+  (cytosol) Closed in the default model.

30. MAR07008
   (1R,2S)-naphthalene 1,2-oxide => 1-naphthol  (cytosol) Closed in the default model.

31. MAR07009
   1-naphthol + H+ + NADPH + O2 => 1,4-dihydroxynaphthalene + H2O + NADP+  (cytosol) Closed in the default model.

32. MAR07010
   1,4-dihydroxynaphthalene => 1,4-naphthoquinone + 2 H+  (cytosol) Closed in the default model.

33. MAR07011
   (1R,2S)-naphthalene 1,2-oxide => 2-naphthol  (cytosol) Closed in the default model.

34. MAR07012
   2-naphthol + H+ + NADPH + O2 => H2O + NADP+ + naphthalene-1,2-diol  (cytosol) Closed in the default model.

35. MAR07002, EC 1.14.14.1
   H+ + NADPH + naphthalene + O2 => (1S,2R)-naphthalene 1,2-oxide + H2O + NADP+  (cytosol)
   Genes: CYP3A43 or CYP3A5 or CYP2C18 or CYP1B1 or CYP2C9 or CYP2C8 or CYP1A1 or CYP3A4 or CYP3A7 or CYP2C19 or CYP3A7-CYP3A51P Closed in the default model.

36. MAR07014, EC 3.3.2.9
   (1S,2R)-naphthalene 1,2-oxide + H2O => 1,2-dihydronaphthalene-1,2-diol  (cytosol)
   Genes: EPHX1 Closed in the default model.

37. MAR07015
   (1S,2R)-naphthalene 1,2-oxide => 1-naphthol  (cytosol) Closed in the default model.

38. MAR07016
   (1S,2R)-naphthalene 1,2-oxide => 2-naphthol  (cytosol) Closed in the default model.

39. MAR07017, EC 1.14.14.1
   aflatoxin B1 + H+ + NADPH + O2 => aflatoxin Q1 + H2O + NADP+  (cytosol)
   Genes: CYP3A43 or CYP3A5 or CYP2C18 or CYP1B1 or CYP2C9 or CYP2C8 or CYP1A1 or CYP3A4 or CYP3A7 or CYP2C19 Closed in the default model.

40. MAR07018, EC 1.14.14.1
   aflatoxin B1 + H+ + NADPH + O2 => aflatoxin M1 + H2O + NADP+  (cytosol)
   Genes: CYP1A2 Closed in the default model.

41. MAR07019, EC 1.14.14.1
   aflatoxin M1 + H+ + NADPH + O2 => aflatoxin M1-8,9-epoxide + H2O + NADP+  (cytosol)
   Genes: CYP3A43 or CYP3A5 or CYP2C18 or CYP1B1 or CYP2C9 or CYP2C8 or CYP1A1 or CYP3A4 or CYP3A7 or CYP2C19 Closed in the default model.

42. MAR07020, EC 1.14.14.1
   aflatoxin B1 + H+ + NADPH + O2 => aflatoxin B1-endo-8,9-epoxide + H2O + NADP+  (cytosol)
   Genes: CYP1A2 Closed in the default model.

43. MAR07021, EC 1.14.14.1
   aflatoxin B1 + H+ + NADPH + O2 => aflatoxin B1-exo-8,9-epoxide + H2O + NADP+  (cytosol)
   Genes: CYP3A43 or CYP3A5 or CYP2C18 or CYP1B1 or CYP2C9 or CYP2C8 or CYP1A1 or CYP3A4 or CYP3A7 or CYP2C19 or CYP3A7-CYP3A51P Closed in the default model.

44. MAR07023, EC 3.3.2.9
   aflatoxin B1-exo-8,9-epoxide + H2O => aflatoxin B1 diol  (cytosol)
   Genes: EPHX1 Closed in the default model.

45. MAR07024
   aflatoxin B1 diol => aflatoxin B1 dialdehyde + H+  (cytosol) Closed in the default model.

46. MAR07025, EC 1.1.1.11
   aflatoxin B1 dialdehyde + 2 H+ => 1,2,3,4-tetrahydro-alpha,7-dihydroxy-beta-(hydroxymethyl)-9-methoxy-3,4-dioxocyclopenta[c][1]benzopyran-6-propanal  (cytosol)
   Genes: AKR7A2 or AKR7A3 Closed in the default model.

47. MAR07026, EC 1.1.1.11
   1,2,3,4-tetrahydro-alpha,7-dihydroxy-beta-(hydroxymethyl)-9-methoxy-3,4-dioxocyclopenta[c][1]benzopyran-6-propanal + 3 H+ => 6-[2,3-dihydroxy-1-(hydroxymethyl)propyl]-1,2-dihydro-7-hydroxy-9-methoxy-cyclopenta[c][1]benzopyran-3,4-dione  (cytosol)
   Genes: AKR7A2 or AKR7A3 Closed in the default model.

48. MAR07027, EC 1.1.1.11
   aflatoxin B1 dialdehyde + 2 H+ => alpha-(1,2-dihydroxyethyl)-1,2,3,4-tetrahydro-7-hydroxy-9-methoxy-3,4-dioxocyclopenta[c][1]benzopyran-6-acetaldehyde  (cytosol)
   Genes: AKR7A2 or AKR7A3 Closed in the default model.

49. MAR07028, EC 1.1.1.11
   alpha-(1,2-dihydroxyethyl)-1,2,3,4-tetrahydro-7-hydroxy-9-methoxy-3,4-dioxocyclopenta[c][1]benzopyran-6-acetaldehyde + 3 H+ => 6-[2,3-dihydroxy-1-(hydroxymethyl)propyl]-1,2-dihydro-7-hydroxy-9-methoxy-cyclopenta[c][1]benzopyran-3,4-dione  (cytosol)
   Genes: AKR7A2 or AKR7A3 Closed in the default model.

50. MAR07030, EC 1.14.14.1
   H+ + NADPH + O2 + trichloroethene => H2O + NADP+ + TAG epoxide  (cytosol)
   Genes: CYP3A43 or CYP3A5 or CYP2C18 or CYP1B1 or CYP2C9 or CYP2C8 or CYP1A1 or CYP3A4 or CYP3A7 or CYP2C19 or CYP3A7-CYP3A51P Closed in the default model.

51. MAR07031
   TAG epoxide => dichloroacetyl chloride  (cytosol) Closed in the default model.

52. MAR07032
   dichloroacetyl chloride + 2 NADPH + O2 => chloride + dichloroacetate + H2O + 2 NADP+  (cytosol) Closed in the default model.

53. MAR07033, EC 1.14.14.1
   H+ + NADPH + O2 + trichloroethene => chloral + H2O + NADP+  (cytosol)
   Genes: CYP3A43 or CYP3A5 or CYP2C18 or CYP1B1 or CYP2C9 or CYP2C8 or CYP1A1 or CYP3A4 or CYP3A7 or CYP2C19 or CYP3A7-CYP3A51P Closed in the default model.

54. MAR07034
   chloral + H2O => chloral hydrate  (cytosol) Closed in the default model.

55. MAR07035, EC 1.2.1.5
   chloral hydrate + NAD+ => 2 H+ + NADH + trichloroacetate  (cytosol)
   Genes: ALDH3B1 or ALDH3A1 or ALDH3B2 or ALDH1A3 Closed in the default model.

56. MAR07037
   NADPH + trichloroacetate => chloride + dichloroacetate + NADP+  (cytosol) Closed in the default model.

57. MAR07038, EC 1.1.1.1
   chloral hydrate + H+ + NADH => H2O + NAD+ + trichloroethanol  (cytosol)
   Genes: ADHFE1 or ADH6 or ADH1A or ADH7 or ADH1B or ADH5 or ADH4 or ADH1C Closed in the default model.

58. MAR07036, EC 1.14.14.1
   H+ + 2 NADPH + 2 O2 + trichloroethanol => 3 H2O + 2 NADP+ + trichloroacetate  (cytosol)
   Genes: CYP3A43 or CYP3A5 or CYP2C18 or CYP1B1 or CYP2C9 or CYP2C8 or CYP1A1 or CYP3A4 or CYP3A7 or CYP2C19 or CYP3A7-CYP3A51P Closed in the default model.

59. MAR07039, EC 2.4.1.17
   trichloroethanol + UDP-glucuronate => H+ + trichloroethanol glucuronide + UDP  (cytosol)
   Genes: UGT2B10 or UGT2A3 or UGT2B28 or UGT3A1 or UGT2B4 or UGT1A6 or UGT3A2 or UGT2B7 or UGT2A1 or UGT2B15 or UGT2B17 or UGT2B11 or UGT1A5 or UGT1A9 or UGT1A1 or UGT1A8 or UGT1A10 or UGT1A3 or UGT1A7 or UGT1A4 Closed in the default model.

60. MAR07040, EC 1.14.14.1
   bromobenzene + H+ + NADPH + O2 => bromobenzene-3,4-oxide + H2O + NADP+  (cytosol)
   Genes: CYP3A43 or CYP3A5 or CYP2C18 or CYP1B1 or CYP2C9 or CYP2C8 or CYP1A1 or CYP3A4 or CYP3A7 or CYP2C19 or CYP3A7-CYP3A51P Closed in the default model.

61. MAR07042, EC 3.3.2.9
   bromobenzene-3,4-oxide + H2O => bromobenzene-3,4-dihydrodiol  (cytosol)
   Genes: EPHX1 Closed in the default model.

62. MAR07047
   bromobenzene-3,4-dihydrodiol => 4-bromocatechol + 2 H+  (cytosol) Closed in the default model.

63. MAR07046
   4-bromocatechol => 4-bromo-3,5-cyclohexadiene-1,2-dione + 2 H+  (cytosol) Closed in the default model.

64. MAR07043
   bromobenzene-3,4-oxide => 4-bromophenol  (cytosol) Closed in the default model.

65. MAR07044, EC 1.14.14.1
   4-bromophenol + H+ + NADPH + O2 => 4-bromophenol-2,3-epoxide + H2O + NADP+  (cytosol)
   Genes: CYP2E1 Closed in the default model.

66. MAR07045
   4-bromophenol-2,3-epoxide => 4-bromocatechol  (cytosol) Closed in the default model.

67. MAR07048, EC 1.14.14.1
   bromobenzene + H+ + NADPH + O2 => bromobenzene-2,3-oxide + H2O + NADP+  (cytosol)
   Genes: CYP3A43 or CYP3A5 or CYP2C18 or CYP1B1 or CYP2C9 or CYP2C8 or CYP1A1 or CYP3A4 or CYP3A7 or CYP2C19 or CYP3A7-CYP3A51P Closed in the default model.

68. MAR07049
   2-bromophenol => bromobenzene-2,3-oxide  (cytosol) Closed in the default model.

69. MAR07052, EC 1.14.14.1
   7,12-dimethylbenz[a]anthracene + H+ + NADPH + O2 => 1a,11b-dihydro-4,9-dimethylbenz[a]anthra[3,4-b]oxirene + H2O + NADP+  (cytosol)
   Genes: CYP1B1 Closed in the default model.

70. MAR07055, EC 3.3.2.9
   1a,11b-dihydro-4,9-dimethylbenz[a]anthra[3,4-b]oxirene + H2O => trans-3,4-dihydro-3,4-dihydroxy-7,12-dimethylbenz[a]anthracene  (cytosol)
   Genes: EPHX1 Closed in the default model.

71. MAR07056, EC 1.14.14.1
   H+ + NADPH + O2 + trans-3,4-dihydro-3,4-dihydroxy-7,12-dimethylbenz[a]anthracene => (1aalpha,2beta,3alpha,11calpha)-1a,2,3,11c-tetrahydro-6,11-dimethylbenzo[6,7]phenanthro[3,4-b]oxirene-2,3-diol + H2O + NADP+  (cytosol)
   Genes: CYP3A43 or CYP3A5 or CYP2C18 or CYP1B1 or CYP2C9 or CYP2C8 or CYP1A1 or CYP3A4 or CYP3A7 or CYP2C19 or CYP3A7-CYP3A51P Closed in the default model.

72. MAR07053, EC 1.14.14.1
   7,12-dimethylbenz[a]anthracene + H+ + NADPH + O2 => 7-hydroxymethyl-12-methylbenz[a]anthracene + H2O + NADP+  (cytosol)
   Genes: CYP3A43 or CYP3A5 or CYP2C18 or CYP1B1 or CYP2C9 or CYP2C8 or CYP1A1 or CYP3A4 or CYP3A7 or CYP2C19 Closed in the default model.

73. MAR07057, EC 2.8.2.14
   7-hydroxymethyl-12-methylbenz[a]anthracene + PAPS => 7-hydroxymethyl-12-methylbenz[a]anthracene sulfate + PAP  (cytosol)
   Genes: SULT2A1 Closed in the default model.

74. MAR07054, EC 1.14.14.1
   7,12-dimethylbenz[a]anthracene + H+ + NADPH + O2 => 7,12-dimethylbenz[a]anthracene 5,6-oxide + H2O + NADP+  (cytosol)
   Genes: CYP3A43 or CYP3A5 or CYP2C18 or CYP1B1 or CYP2C9 or CYP2C8 or CYP1A1 or CYP3A4 or CYP3A7 or CYP2C19 or CYP3A7-CYP3A51P Closed in the default model.

75. MAR07058, EC 3.3.2.9
   7,12-dimethylbenz[a]anthracene 5,6-oxide + H2O => trans-5,6-dihydro-5,6-dihydroxy-7,12-dimethylbenz[a]anthracene  (cytosol)
   Genes: EPHX1 Closed in the default model.

76. MAR07059, EC 1.1.1.146, 1.1.1.184, 1.3.1.20
   4-(n-nitrosomethylamino)-1-(3-pyridyl)-1-butanone + H+ + NADPH => 4-(methylnitrosamino)-1-(3-pyridyl)-1-butanol + NADP+  (cytosol)
   Genes: DHDH or HSD11B1 or AKR1C2 or CBR1 or CBR3 or AKR1C1 or AKR1C3 or AKR1C4 Closed in the default model.

77. MAR07063
   4-(methylnitrosamino)-1-(3-pyridyl)-1-butanol + H+ + NADPH + O2 => 1-(methylnitrosoamino)-4-(3-pyridinyl)-1,4-butanediol + H2O + NADP+  (cytosol)
   Genes: CYP2A13 Closed in the default model.

78. MAR07073
   1-(methylnitrosoamino)-4-(3-pyridinyl)-1,4-butanediol => 5-(3-pyridyl)-2-hydroxytetrahydrofuran + N-nitrosomethanamine  (cytosol) Closed in the default model.

79. MAR07074
   5-(3-pyridyl)-2-hydroxytetrahydrofuran + NADPH + O2 => gamma-hydroxy-3-pyridinebutanoate + H2O + NADP+  (cytosol) Closed in the default model.

80. MAR07064
   4-(methylnitrosamino)-1-(3-pyridyl)-1-butanol + H+ + NADPH + O2 => alpha-[3-[(hydroxymethyl)nitrosoamino]propyl]-3-pyridinemethanol + H2O + NADP+  (cytosol)
   Genes: CYP2A13 Closed in the default model.

81. MAR07077
   alpha-[3-[(hydroxymethyl)nitrosoamino]propyl]-3-pyridinemethanol => alpha-[3-(nitrosoamino)propyl]-3-pyridinemethanol + formaldehyde  (cytosol) Closed in the default model.

82. MAR07075
   alpha-[3-(nitrosoamino)propyl]-3-pyridinemethanol => 1-(3-pyridinyl)-1,4-butanediol + nitrogen  (cytosol) Closed in the default model.

83. MAR07076
   1-(3-pyridinyl)-1,4-butanediol + NADPH + O2 => gamma-hydroxy-3-pyridinebutanoate + 2 H+ + H2O + NADP+  (cytosol) Closed in the default model.

84. MAR07065, EC 2.4.1.17
   4-(methylnitrosamino)-1-(3-pyridyl)-1-butanol + UDP-glucuronate => 4-(methylnitrosamino)-1-(3-pyridyl)-1-butanol glucuronide + UDP  (cytosol)
   Genes: UGT2B10 or UGT2A3 or UGT2B28 or UGT3A1 or UGT2B4 or UGT1A6 or UGT3A2 or UGT2B7 or UGT2A1 or UGT2B15 or UGT2B17 or UGT2B11 or UGT1A5 or UGT1A9 or UGT1A1 or UGT1A8 or UGT1A10 or UGT1A3 or UGT1A7 or UGT1A4 Closed in the default model.

85. MAR07066, EC 2.4.1.17
   4-(methylnitrosamino)-1-(3-pyridyl)-1-butanol + UDP-glucuronate => NNAL-N-glucuronide + UDP  (cytosol)
   Genes: UGT2B10 or UGT2A3 or UGT2B28 or UGT3A1 or UGT2B4 or UGT1A6 or UGT3A2 or UGT2B7 or UGT2A1 or UGT2B15 or UGT2B17 or UGT2B11 or UGT1A5 or UGT1A9 or UGT1A1 or UGT1A8 or UGT1A10 or UGT1A3 or UGT1A7 or UGT1A4 Closed in the default model.

86. MAR07067
   4-(methylnitrosamino)-1-(3-pyridyl)-1-butanol + H+ + NADPH + O2 => 4-(methylnitrosamino)-1-(3-pyridyl-N-oxide)-1-butanol + H2O + NADP+  (cytosol) Closed in the default model.

87. MAR07060, EC 1.14.14.1
   4-(n-nitrosomethylamino)-1-(3-pyridyl)-1-butanone + H+ + NADPH + O2 => 4-[(hydroxymethyl)nitrosoamino]-1-(3-pyridinyl)-1-butanone + H2O + NADP+  (cytosol)
   Genes: CYP3A43 or CYP3A5 or CYP2C18 or CYP1B1 or CYP2C9 or CYP2C8 or CYP1A1 or CYP3A4 or CYP3A7 or CYP2C19 or CYP3A7-CYP3A51P Closed in the default model.

88. MAR07068
   4-[(hydroxymethyl)nitrosoamino]-1-(3-pyridinyl)-1-butanone => 4-(nitrosoamino)-1-(3-pyridinyl)-1-butanone + formaldehyde  (cytosol) Closed in the default model.

89. MAR07069
   4-(nitrosoamino)-1-(3-pyridinyl)-1-butanone => 4-hydroxy-1-(3-pyridinyl)-1-butanone + nitrogen  (cytosol) Closed in the default model.

90. MAR07070
   4-hydroxy-1-(3-pyridinyl)-1-butanone + NADPH + O2 => 3-succinoylpyridine + H+ + H2O + NADP+  (cytosol) Closed in the default model.

91. MAR07061, EC 1.14.14.1
   4-(n-nitrosomethylamino)-1-(3-pyridyl)-1-butanone + H+ + NADPH + O2 => 4-hydroxy-4-(methylnitrosoamino)-1-(3-pyridinyl)-1-butanone + H2O + NADP+  (cytosol)
   Genes: CYP2D6 or CYP2E1 or CYP2A13 or CYP2A7 or CYP2A6 Closed in the default model.

92. MAR07071
   4-hydroxy-4-(methylnitrosoamino)-1-(3-pyridinyl)-1-butanone => 4-oxo-1-(3-pyridyl)-1-butanone + N-nitrosomethanamine  (cytosol) Closed in the default model.

93. MAR07072
   4-oxo-1-(3-pyridyl)-1-butanone + H+ + NADPH + O2 => 3-succinoylpyridine + H2O + NADP+  (cytosol) Closed in the default model.

94. MAR07062
   4-(n-nitrosomethylamino)-1-(3-pyridyl)-1-butanone + H+ + NADPH + O2 => 4-(methylnitrosamino)-1-(1-oxido-3-pyridinyl)-1-butanone + H2O + NADP+  (cytosol)

95. MAR07078, EC 1.14.14.1
   1-nitronaphthalene + 2 H+ + NADPH + O2 => 1-nitronaphthalene-5,6-oxide + H2O + NADP+  (cytosol)
   Genes: CYP3A43 or CYP3A5 or CYP2C18 or CYP1B1 or CYP2C9 or CYP2C8 or CYP1A1 or CYP3A4 or CYP3A7 or CYP2C19 or CYP3A7-CYP3A51P Closed in the default model.

96. MAR07081, EC 3.3.2.9
   1-nitronaphthalene-5,6-oxide + H2O => 1-nitro-5,6-dihydroxy-dihydronaphthalene  (cytosol)
   Genes: EPHX1 Closed in the default model.

97. MAR07082, EC 1.14.14.1
   1-nitronaphthalene + 2 H+ + NADPH + O2 => 1-nitronaphthalene-7,8-oxide + H2O + NADP+  (cytosol)
   Genes: CYP3A43 or CYP3A5 or CYP2C18 or CYP1B1 or CYP2C9 or CYP2C8 or CYP1A1 or CYP3A4 or CYP3A7 or CYP2C19 or CYP3A7-CYP3A51P Closed in the default model.

98. MAR07085
   1-nitronaphthalene + 3 H+ => 1-nitrosonaphthalene + H2O  (cytosol) Closed in the default model.

99. MAR07086
   1-nitrosonaphthalene + 2 H+ => N-hydroxy-1-aminonaphthalene  (cytosol) Closed in the default model.

100. MAR07087
   2 H+ + N-hydroxy-1-aminonaphthalene => 1-naphthylamine + H2O  (cytosol) Closed in the default model.

101. MAR07088, EC 1.14.14.1
   1,1-dichloroethylene + H+ + NADPH + O2 => 2,2-dichloroacetaldehyde + H2O + NADP+  (cytosol)
   Genes: CYP3A43 or CYP3A5 or CYP2C18 or CYP1B1 or CYP2C9 or CYP2C8 or CYP1A1 or CYP3A4 or CYP3A7 or CYP2C19 or CYP3A7-CYP3A51P Closed in the default model.

102. MAR07090
   2,2-dichloroacetaldehyde + H2O => 2,2-dichloro-1,1-ethanediol  (cytosol) Closed in the default model.

103. MAR07099, EC 1.14.14.1
   1,2-dibromoethane + NADPH + O2 => 2-bromoacetaldehyde + H2O + hydrobromic acid + NADP+  (cytosol)
   Genes: CYP2E1 Closed in the default model.

104. MAR07688, EC 2.8.2.1
   PAPS + PNP => 4-nitrophenyl-sulfate + H+ + PAP  (cytosol)
   Genes: SULT1A1 or SULT1A2 or SULT1A4 or SULT1A3 Closed in the default model.

105. MAR08032, EC 1.14.13.-
   debrisoquin + H+ + NADPH + O2 => 4-hydroxy-debrisoquine + H2O + NADP+  (cytosol)
   Genes: CYP2C9 or CYP2C19

106. MAR08034, EC 1.14.13.-
   H+ + NADPH + O2 + PNP => 4-nitrocatechol + H2O + NADP+  (cytosol)
   Genes: CYP2E1 Closed in the default model.

107. MAR08036, EC 1.14.15.3
   H+ + lauric acid + NADPH + O2 => 12-hydroxydodecanoic acid + H2O + NADP+  (cytosol)
   Genes: CYP4A22 or CYP4A11

108. MAR08037, EC 1.14.15.3
   H+ + myristic acid + NADPH + O2 => 14-hydroxytetradecanoic acid + H2O + NADP+  (cytosol)
   Genes: CYP4A22 or CYP4A11 Closed in the default model.

109. MAR08038, EC 1.14.15.3
   H+ + NADPH + O2 + palmitate => 16-hydroxyhexadecanoic acid + H2O + NADP+  (cytosol)
   Genes: CYP4A22 or CYP4A11

110. MAR08040, EC 1.14.14.1
   coumarin + H+ + NADPH + O2 => H2O + NADP+ + umbelliferone  (cytosol)
   Genes: CYP2A13 or CYP2A7 or CYP2A6 Closed in the default model.

111. MAR08043, EC 1.14.14.1
   antipyrine + H+ + NADPH + 0.5 O2 => edaravone + methanol + NADP+  (cytosol)
   Genes: CYP2C18

112. MAR08046, EC 1.14.13.-
   H+ + NADPH + O2 + omeprazole => 5-hydroxy-omeprazole + H2O + NADP+  (cytosol)
   Genes: CYP2C19

113. MAR08049, EC 1.14.14.1
   H+ + NADPH + O2 + paclitaxel => 6-hydroxypaclitaxel + H2O + NADP+  (cytosol)
   Genes: CYP2C8 Closed in the default model.

114. MAR08052, EC 1.14.13.-
   H+ + NADPH + O2 + tolbutamide => 4-hydroxy-tolbutamide + H2O + NADP+  (cytosol)
   Genes: CYP2C9 Closed in the default model.

115. MAR08055, EC 1.14.13.32
   H+ + NADPH + nifedipine + O2 => H2O + hydroxy-nifedipine + NADP+  (cytosol)
   Genes: CYP3A4 Closed in the default model.

116. MAR08059, EC 1.14.14.1
   ebastine + H+ + NADPH + O2 => H2O + hydroxylated-ebastine + NADP+  (endoplasmic reticulum)
   Genes: CYP4F12 Closed in the default model.

117. MAR08596, EC 1.14.13.80
   H+ + limonene + NADPH + O2 => (-)-trans-carveol + H2O + NADP+  (cytosol)
   Genes: CYP2C9 or CYP2C19

118. MAR08598
   H+ + limonene + NADPH + O2 => H2O + NADP+ + perillyl alcohol  (cytosol)
   Genes: CYP2C9 or CYP2C19 Closed in the default model.

119. MAR08601
   (+)-alpha-pinene + H+ + NADPH + O2 => alpha-pinene-oxide + H2O + NADP+  (cytosol)
   Genes: CYP2C9 or CYP2C19 Closed in the default model.

120. MAR09569, EC 3.1.3.1, 3.1.3.2, 3.1.3.41
   4-nitrophenyl-phosphate + H2O => Pi + PNP  (extracellular)
   Genes: ALDH3B1 or ACP3 or ACP5 or ACP2 or ACP4 or ACP1 or PXYLP1 or ALPL or ACP6 or ALPP or ALPG or ALPI or ALDH1A3
   Evidence: PMID 11797369, 1730777, 388794 Closed in the default model.

Boundary reactions, extracellular, both ways: lovastatin-hydroxyacid form.

Boundary reactions, extracellular, closed by default: pitavastatin-M13.

Genes: CYP3A43, CYP3A5, CYP2C18, CYP1B1, CYP2C9, CYP2C8, CYP1A1, CYP3A4, CYP3A7, CYP2C19, CYP3A7-CYP3A51P, MGST1, GSTO2, GSTP1, MGST2, GSTT2, GSTM1, GSTM5, GSTM3, MGST3, GSTO1, GSTM4, GSTA4, GSTA3, GSTA5, GSTK1, GSTM2, GSTA1, GSTA2, EPHX1, DHDH, AKR1C2, AKR1C1, AKR1C3, AKR1C4, CYP1A2, AKR7A2, AKR7A3, ALDH3B1, ALDH3A1, ALDH3B2, ALDH1A3, ADHFE1, ADH6, ADH1A, ADH7, ADH1B, ADH5, ADH4, ADH1C, UGT2B10, UGT2A3, UGT2B28, UGT3A1, UGT2B4, UGT1A6, UGT3A2, UGT2B7, UGT2A1, UGT2B15, UGT2B17, UGT2B11, UGT1A5, UGT1A9, UGT1A1, UGT1A8, UGT1A10, UGT1A3, UGT1A7, UGT1A4, CYP2E1, SULT2A1, HSD11B1, CBR1, CBR3, CYP2D6, CYP2A13, CYP2A7, CYP2A6, GSTT2B, SULT1A1, SULT1A2, SULT1A4, SULT1A3, CYP4A22, CYP4A11, CYP4F12, ACP3, ACP5, ACP2, ACP4, ACP1, PXYLP1, ALPL, ACP6, ALPP, ALPG, ALPI